Squalene and cholesterol synthesis in Streptococcus sp GMD5S
Subsystem of AGORA2 Streptococcus sp GMD5S, a genome-scale metabolic model of Streptococcus sp GMD5S, version 2.01. It holds 5 reactions and 5 genes.

1. Hydroxymethylglutaryl CoA synthase (HMGCOAS), EC 2.3.3.10
   Coenzyme A + proton + Hydroxymethylglutaryl-CoA <=> Acetoacetyl-CoA + Acetyl-CoA + Water  (cytosol)
   Genes: GMD5S_RS0208295

2. Mevalonate Kinase (ATP) Cytosol (MEVK1c)
   ATP + (R)-mevalonate => (R)-5-phosphonatomevalonate(3-) + ADP + proton  (cytosol)
   Genes: GMD5S_RS0200375

3. Phosphomevalonate Kinase, Cytosol (PMEVKc)
   (R)-5-phosphonatomevalonate(3-) + ATP => (R)-5-Diphosphomevalonate + ADP  (cytosol)
   Genes: GMD5S_RS0200365

4. Diphosphomevalonate Decarboxylase, Cytosol (DPMVDc)
   (R)-5-Diphosphomevalonate + ATP => ADP + Carbon dioxide + Isopentenyl diphosphate + hydrogenphosphate  (cytosol)
   Genes: GMD5S_RS0200370

5. Isopentenyl-Diphosphate D-Isomerase (IPDDI), EC 5.3.3.2
   Isopentenyl diphosphate <=> Dimethylallyl diphosphate  (cytosol)
   Genes: GMD5S_RS0200360